One subsystem of NP_bin_8_pep (JianfengLiu1/Biohydrogen_GEMs_iMeta), a genome-scale metabolic model of an organism or community that the file does not name: 3 reactions and 1 gene.
The model file names no subsystems; reactions are grouped by the subsystem or pathway that their identifiers have in BiGG, VMH, KEGG or MetaCyc, so a group may be only a fragment of its pathway.

- (S)-3-Methyl-2-oxopentanoate + CoA + 4 H+ + NAD+ -> CO2 + 2-methylbutanoyl-CoA + NADH in the cytosol. OIVD2E, no gene assigned.
- 3-Methyl-2-oxobutanoate + CoA + Oxidized ferredoxin -> CO2 + Reduced ferredoxin + H+ + Isobutyryl-CoA in the cytosol. VOR2bE, encoded by NP_bin_8_GM000386.
- (S)-3-Methyl-2-oxopentanoate + L-Glutamate <-> 2-Oxoglutarate + L-Isoleucine in the cytosol. Branched-chain-amino-acid transaminase, no gene assigned.

Subsystem: Stickland Reaction